bin77.mdl (vicru93/Community-scale-metabolic-modelling-in-AD): Amino sugar and nucleotide sugar metabolism
Organism: an organism or community that the file does not name
10 reactions and 16 genes.
The model file names no subsystems; reactions are grouped by the subsystem or pathway that their identifiers have in BiGG, VMH, KEGG or MetaCyc, so a group may be only a fragment of its pathway.

1. UDP-N-acetylmuramate:NADP+ oxidoreductase (rxn02285_c0), EC 1.3.1.98, 1.1.1.158
   NADP + UDP-MurNAc <-> NADPH + H+ + UDP-N-acetylglucosamine enolpyruvate  (cytosol)
   Genes: (bin77.fa_assembly.RAST.CDS.530_mRNA and bin77.fa_assembly.RAST.CDS.530) or bin77.fa_assembly.RAST.CDS.530

2. rxn07473 (rxn07473_c0), EC 1.1.1.305
   NAD + UDPglucuronate -> NADH + CO2 + UDP-L-Ara4O  (cytosol)
   Genes: bin77.fa_assembly.RAST.CDS.305 and bin77.fa_assembly.RAST.CDS.305_mRNA

3. Acetyl-CoA:D-glucosamine-1-phosphate N-acetyltransferase (rxn03638_c0), EC 2.3.1.157
   Acetyl-CoA + D-Glucosamine1-phosphate -> CoA + H+ + N-Acetyl-D-glucosamine1-phosphate  (cytosol)
   Genes: bin77.fa_assembly.RAST.CDS.213

4. UTP:N-acetyl-alpha-D-glucosamine-1-phosphate uridylyltransferase (rxn00293_c0), EC 2.7.7.23
   UTP + N-Acetyl-D-glucosamine1-phosphate -> PPi + UDP-N-acetylglucosamine  (cytosol)
   Genes: bin77.fa_assembly.RAST.CDS.213

5. UDP-N-acetyl-D-glucosamine 2-epimerase (rxn00292_c0), EC 3.2.1.183, 5.1.3.14
   H2O + UDP-N-acetylglucosamine -> UDP + N-Acetyl-D-mannosamine  (cytosol)
   Genes: bin77.fa_assembly.RAST.CDS.1090 and bin77.fa_assembly.RAST.CDS.1090_mRNA

6. phosphoenolpyruvate:N-acetyl-D-mannosamine C-(1-carboxyvinyl)transferase (phosphate-hydrolysing, 2-carboxy-2-oxoethyl-forming) (rxn01316_c0), EC 2.5.1.56, 4.1.3.19
   H2O + Phosphoenolpyruvate + N-Acetyl-D-mannosamine -> Phosphate + Neu5Ac  (cytosol)
   Genes: bin77.fa_assembly.RAST.CDS.1578

7. UDP-N-acetyl-D-glucosamine 2-epimerase (rxn00297_c0), EC 5.1.3.14
   UDP-N-acetylglucosamine <-> UDP-N-acetyl-D-mannosamine  (cytosol)
   Genes: bin77.fa_assembly.RAST.CDS.1090 and bin77.fa_assembly.RAST.CDS.1090_mRNA

8. Phosphoenolpyruvate:UDP-N-acetyl-D-glucosamine 1-carboxyvinyl-transferase (rxn00461_c0), EC 2.5.1.7
   UDP-N-acetylglucosamine + Phosphoenolpyruvate -> Phosphate + UDP-N-acetylglucosamine enolpyruvate  (cytosol)
   Genes: bin77.fa_assembly.RAST.CDS.1091_mRNA and bin77.fa_assembly.RAST.CDS.1878 and bin77.fa_assembly.RAST.CDS.1091 and bin77.fa_assembly.RAST.CDS.1878_mRNA

9. D-Glucosamine 1-phosphate 1,6-phosphomutase (rxn01485_c0), EC 5.4.2.10
   D-Glucosamine1-phosphate <-> D-Glucosamine phosphate  (cytosol)
   Genes: bin77.fa_assembly.RAST.CDS.1396 and bin77.fa_assembly.RAST.CDS.1396_mRNA

10. rxn07475 (rxn07475_c0), EC 2.1.2.13
   10-Formyltetrahydrofolate + UDP-L-Ara4N <-> H+ + Tetrahydrofolate + UDP-L-Ara4FN  (cytosol)
   Genes: bin77.fa_assembly.RAST.CDS.304 and bin77.fa_assembly.RAST.CDS.304_mRNA